Roseibacterium-elongatum (paromita98/RECONSTRUCTION-OF-GENOME-SCALE-METABOLIC-MODEL): stearate biosynthesis II (bacteria and plants)
Organism: Roseicyclus elongatus
96 reactions and 12 genes.

1. Butanoate:CoA ligase (AMP-forming), EC 6.2.1.3
   ATP + CoA + Butyrate => PPi + H+ + AMP + Butyryl-CoA  (cytosol)
   Genes: NZ_CP004372_1_176448_174988
   KEGG R01176; MetaNetX MNXR106852

2. Palmitate:CoA ligase (AMP-forming), EC 6.2.1.3
   ATP + CoA + Palmitate => PPi + H+ + AMP + Palmitoyl-CoA  (cytosol)
   Genes: NZ_CP004372_1_176448_174988
   KEGG R01280; MetaNetX MNXR99153

3. FACOAL140(ISO), EC 6.2.1.3
   ATP + CoA + fa1 => PPi + AMP + fa1coa  (cytosol)
   Genes: NZ_CP004372_1_176448_174988

4. FACOAL150(anteiso), EC 6.2.1.3
   ATP + CoA + fa4 => PPi + AMP + fa4coa  (cytosol)
   Genes: NZ_CP004372_1_176448_174988

5. FACOAL150(ISO), EC 6.2.1.3
   ATP + CoA + fa3 => PPi + AMP + fa3coa  (cytosol)
   Genes: NZ_CP004372_1_176448_174988

6. FACOAL160(ISO), EC 6.2.1.3
   ATP + CoA + fa6 => PPi + AMP + fa6coa  (cytosol)
   Genes: NZ_CP004372_1_176448_174988

7. FACOAL170(anteiso), EC 6.2.1.3
   ATP + CoA + fa12 => PPi + AMP + fa12coa  (cytosol)
   Genes: NZ_CP004372_1_176448_174988

8. FACOAL170(ISO), EC 6.2.1.3
   ATP + CoA + fa11 => PPi + AMP + fa11coa  (cytosol)
   Genes: NZ_CP004372_1_176448_174988

9. Dodecanoyl-[acyl-carrier protein]:malonyl-CoA C-acyltransferase(decarboxylating, oxoacyl- and enoyl-reducing), EC 1.3.1.9
   H+ + NADH + (2E)-Dodecenoyl-[acp] => NAD + Dodecanoyl-ACP  (cytosol)
   Genes: NZ_CP004372_1_2339154_2339912 or NZ_CP004372_1_2574531_2573767 or NZ_CP004372_1_564918_566282 or NZ_CP004372_1_686405_685023
   KEGG R04724; MetaNetX MNXR109080

10. dodecanoyl-[acyl-carrier-protein]:malonyl-[acyl-carrier-protein] C-acyltransferase (decarboxylating), EC 2.3.1.179, 2.3.1.41
   H+ + Dodecanoyl-ACP + Malonyl-acyl-carrierprotein- => CO2 + 3-oxotetradecanoyl-acp + ACP  (cytosol)
   Genes: NZ_CP004372_1_2315392_2316636 or NZ_CP004372_1_2337921_2339135 or NZ_CP004372_1_2444544_2443573 or NZ_CP004372_1_2865011_2863818 or NZ_CP004372_1_564918_566282 or NZ_CP004372_1_686405_685023
   KEGG R04726; MetaNetX MNXR109082

11. (3R)-3-Hydroxytetradecanoyl-[acyl-carrier-protein]:NADP+ oxidoreductase, EC 1.1.1.100
   NADP + HMA <=> H+ + NADPH + 3-oxotetradecanoyl-acp  (cytosol)
   Genes: NZ_CP004372_1_2314027_2314761 or NZ_CP004372_1_564918_566282 or NZ_CP004372_1_686405_685023
   KEGG R04566; MetaNetX MNXR94944

12. Dodecanoyl-[acyl-carrier-protein] hydrolase, EC 3.1.2.21
   H2O + Dodecanoyl-ACP => H+ + ACP + ddca  (cytosol)
   Genes: NZ_CP004372_1_597142_594761 or NZ_CP004372_1_613768_611693
   KEGG R04014; MetaNetX MNXR108591

13. acyl-coenzyme A ligase, EC 6.2.1.3
   ATP + CoA + ddca => PPi + H+ + AMP + Lauroyl-CoA  (cytosol)
   Genes: NZ_CP004372_1_176448_174988
   MetaNetX MNXR120051

14. (3R)-3-Hydroxybutanoyl-[acyl-carrier-protein] hydro-lyase, EC 4.2.1.59, 4.2.1.58, 4.2.1.60, 4.2.1.61
   (R)-3-Hydroxybutanoyl-[acyl-carrier protein] => H2O + But-2-enoyl-[acyl-carrier protein]  (cytosol)
   KEGG R04428; MetaNetX MNXR94886

15. Butyryl-[acyl-carrier protein]:malonyl-CoA C-acyltransferase(decarboxylating, oxoacyl- and enoyl-reducing), EC 1.3.1.9
   H+ + NADH + But-2-enoyl-[acyl-carrier protein] => NAD + Butyryl-ACP  (cytosol)
   Genes: NZ_CP004372_1_2339154_2339912 or NZ_CP004372_1_2574531_2573767 or NZ_CP004372_1_564918_566282 or NZ_CP004372_1_686405_685023
   KEGG R04429; MetaNetX MNXR108883

16. butyryl-[acyl-carrier protein]:malonyl-[acyl-carrier-protein] C-acyltransferase (decarboxylating), EC 2.3.1.179, 2.3.1.41
   H+ + Butyryl-ACP + Malonyl-acyl-carrierprotein- => CO2 + 3-Oxohexanoyl-[acp] + ACP  (cytosol)
   Genes: NZ_CP004372_1_2315392_2316636 or NZ_CP004372_1_2337921_2339135 or NZ_CP004372_1_2444544_2443573 or NZ_CP004372_1_2865011_2863818 or NZ_CP004372_1_564918_566282 or NZ_CP004372_1_686405_685023
   KEGG R04952; MetaNetX MNXR109245

17. (3R)-3-Hydroxyhexanoyl-[acyl-carrier-protein]:NADP+ oxidoreductase, EC 1.1.1.100
   NADP + D-3-Hydroxyhexanoyl-[acp] <=> H+ + NADPH + 3-Oxohexanoyl-[acp]  (cytosol)
   Genes: NZ_CP004372_1_2314027_2314761 or NZ_CP004372_1_564918_566282 or NZ_CP004372_1_686405_685023
   KEGG R04953; MetaNetX MNXR94952

18. 3-hydroxyacyl-[acyl-carrier-protein] dehydratase (n-C4:0), EC 4.2.1.59, 4.2.1.58, 4.2.1.60, 4.2.1.61
   (R)-3-Hydroxyacyl-[acyl-carrier protein] <=> H2O + But-2-enoyl-[acyl-carrier protein]  (cytosol)

19. (3R)-3-Hydroxybutanoyl-[acyl-carrier-protein] hydro-lyase, EC 2.3.1.86
   D-3-Hydroxyhexanoyl-[acp] <=> H2O + (2E)-Hexenoyl-[acp]  (cytosol)
   Genes: NZ_CP004372_1_564918_566282 or NZ_CP004372_1_686405_685023
   KEGG R04954; MetaNetX MNXR94887

20. Hexanoyl-[acyl-carrier protein]:malonyl-CoA C-acyltransferase(decarboxylating, oxoacyl- and enoyl-reducing), EC 1.3.1.9
   H+ + NADH + (2E)-Hexenoyl-[acp] => NAD + Hexanoyl-ACP  (cytosol)
   Genes: NZ_CP004372_1_2339154_2339912 or NZ_CP004372_1_2574531_2573767 or NZ_CP004372_1_564918_566282 or NZ_CP004372_1_686405_685023
   KEGG R04955; MetaNetX MNXR109246

21. hexanoyl-[acyl-carrier protein]:malonyl-[acyl-carrier-protein] C-acyltransferase (decarboxylating), EC 2.3.1.179, 2.3.1.41
   H+ + Hexanoyl-ACP + Malonyl-acyl-carrierprotein- => CO2 + 3-oxooctanoyl-acp + ACP  (cytosol)
   Genes: NZ_CP004372_1_2315392_2316636 or NZ_CP004372_1_2337921_2339135 or NZ_CP004372_1_2444544_2443573 or NZ_CP004372_1_2865011_2863818 or NZ_CP004372_1_564918_566282 or NZ_CP004372_1_686405_685023
   KEGG R04957; MetaNetX MNXR109248

22. (3R)-3-Hydroxyoctanoyl-[acyl-carrier-protein]:NADP+ oxidoreductase, EC 1.1.1.100
   NADP + (R)-3-Hydroxyoctanoyl-[acyl-carrier protein] <=> H+ + NADPH + 3-oxooctanoyl-acp  (cytosol)
   Genes: NZ_CP004372_1_2314027_2314761 or NZ_CP004372_1_564918_566282 or NZ_CP004372_1_686405_685023
   KEGG R04536; MetaNetX MNXR94953

23. (3R)-3-Hydroxypalmitoyl-[acyl-carrier-protein] hydro-lyase, EC 2.3.1.86
   R-3-hydroxypalmitoyl-acyl-carrierprotein- <=> H2O + (2E)-Hexadecenoyl-[acp]  (cytosol)
   Genes: NZ_CP004372_1_564918_566282 or NZ_CP004372_1_686405_685023
   KEGG R04544; MetaNetX MNXR94881

24. Hexadecanoyl-[acyl-carrier protein]:malonyl-CoA C-acyltransferase(decarboxylating, oxoacyl- and enoyl-reducing), EC 1.3.1.9
   H+ + NADH + (2E)-Hexadecenoyl-[acp] => NAD + hexadecanoyl-acp  (cytosol)
   Genes: NZ_CP004372_1_2339154_2339912 or NZ_CP004372_1_2574531_2573767 or NZ_CP004372_1_564918_566282 or NZ_CP004372_1_686405_685023
   KEGG R04969; MetaNetX MNXR109258

25. trans hexadecenoyl-[acp] reductase, EC 1.3.1.9
   H+ + NADH + (2E)-Hexadecenoyl-[acp] => NAD + Palmitoyl-ACP  (cytosol)
   Genes: NZ_CP004372_1_2339154_2339912 or NZ_CP004372_1_2574531_2573767

26. 3-oxoacyl-[acyl-carrier-protein] synthase (n-C18:0), EC 2.3.1.179, 2.3.1.41
   H+ + Malonyl-acyl-carrierprotein- + Palmitoyl-ACP => CO2 + ACP + 3-Oxooctadecanoyl-[acyl-carrier protein]  (cytosol)
   Genes: NZ_CP004372_1_2315392_2316636 or NZ_CP004372_1_2337921_2339135 or NZ_CP004372_1_2865011_2863818

27. 3-oxoacyl-[acyl-carrier-protein] reductase (n-C18:0), EC 1.1.1.100
   H+ + NADPH + 3-Oxooctadecanoyl-[acyl-carrier protein] <=> NADP + R-3-Hydroxyoctadecanoyl-acyl-carrierprotein-  (cytosol)
   Genes: NZ_CP004372_1_2314027_2314761

28. 3-hydroxyacyl-[acyl-carrier-protein] dehydratase (n-C18:0), EC 4.2.1.59, 4.2.1.58, 4.2.1.60, 4.2.1.61
   R-3-Hydroxyoctadecanoyl-acyl-carrierprotein- => H2O + trans-octadec-2-enoyl-[acyl-carrier protein]  (cytosol)
   KEGG R07764; MetaNetX MNXR94883

29. (3R)-3-Hydroxybutanoyl-[acyl-carrier-protein] hydro-lyase, EC 2.3.1.86
   (R)-3-Hydroxyoctanoyl-[acyl-carrier protein] => H2O + (2E)-Octenoyl-[acp]  (cytosol)
   Genes: NZ_CP004372_1_564918_566282 or NZ_CP004372_1_686405_685023
   KEGG R04537; MetaNetX MNXR94888

30. Octanoyl-[acyl-carrier protein]:malonyl-CoA C-acyltransferase(decarboxylating, oxoacyl- and enoyl-reducing), EC 1.3.1.9
   H+ + NADH + (2E)-Octenoyl-[acp] => NAD + Octanoyl-ACP  (cytosol)
   Genes: NZ_CP004372_1_2339154_2339912 or NZ_CP004372_1_2574531_2573767 or NZ_CP004372_1_564918_566282 or NZ_CP004372_1_686405_685023
   KEGG R04958; MetaNetX MNXR109249

31. Octanoyl-[acyl-carrier protein]:malonyl-[acyl-carrier-protein] C-acyltransferase (decarboxylating), EC 2.3.1.179, 2.3.1.41
   H+ + Octanoyl-ACP + Malonyl-acyl-carrierprotein- => CO2 + 3-oxodecanoyl-acp + ACP  (cytosol)
   Genes: NZ_CP004372_1_2315392_2316636 or NZ_CP004372_1_2337921_2339135 or NZ_CP004372_1_2444544_2443573 or NZ_CP004372_1_2865011_2863818 or NZ_CP004372_1_564918_566282 or NZ_CP004372_1_686405_685023
   KEGG R04960; MetaNetX MNXR109251

32. (3R)-3-Hydroxydecanoyl-[acyl-carrier-protein]:NADP+ oxidoreductase, EC 1.1.1.100
   H+ + NADPH + 3-oxodecanoyl-acp => NADP + (R)-3-Hydroxydecanoyl-[acyl-carrier protein]  (cytosol)
   Genes: NZ_CP004372_1_2314027_2314761 or NZ_CP004372_1_564918_566282 or NZ_CP004372_1_686405_685023
   KEGG R04534; MetaNetX MNXR94941

33. (3R)-3-Hydroxybutanoyl-[acyl-carrier-protein] hydro-lyase, EC 2.3.1.86
   (R)-3-Hydroxydecanoyl-[acyl-carrier protein] <=> H2O + (2E)-Decenoyl-[acp]  (cytosol)
   Genes: NZ_CP004372_1_564918_566282 or NZ_CP004372_1_686405_685023
   KEGG R04535; MetaNetX MNXR94876

34. Decanoyl-[acyl-carrier protein]:malonyl-CoA C-acyltransferase(decarboxylating, oxoacyl- and enoyl-reducing), EC 1.3.1.9
   H+ + NADH + (2E)-Decenoyl-[acp] => NAD + Decanoyl-ACP  (cytosol)
   Genes: NZ_CP004372_1_2339154_2339912 or NZ_CP004372_1_2574531_2573767 or NZ_CP004372_1_564918_566282 or NZ_CP004372_1_686405_685023
   KEGG R04961; MetaNetX MNXR109252

35. Decanoyl-[acyl-carrier protein]:malonyl-[acyl-carrier-protein] C-acyltransferase (decarboxylating), EC 2.3.1.179, 2.3.1.41
   H+ + Decanoyl-ACP + Malonyl-acyl-carrierprotein- => CO2 + 3-oxododecanoyl-acp + ACP  (cytosol)
   Genes: NZ_CP004372_1_2315392_2316636 or NZ_CP004372_1_2337921_2339135 or NZ_CP004372_1_2444544_2443573 or NZ_CP004372_1_2865011_2863818 or NZ_CP004372_1_564918_566282 or NZ_CP004372_1_686405_685023
   KEGG R04963; MetaNetX MNXR109254

36. (3R)-3-Hydroxydodecanoyl-[acyl-carrier-protein]:NADP+ oxidoreductase, EC 1.1.1.100
   NADP + D-3-Hydroxydodecanoyl-[acp] <=> H+ + NADPH + 3-oxododecanoyl-acp  (cytosol)
   Genes: NZ_CP004372_1_2314027_2314761 or NZ_CP004372_1_564918_566282 or NZ_CP004372_1_686405_685023
   KEGG R04964; MetaNetX MNXR94942

37. fatty-acyl-ACP hydrolase, EC 3.1.2.14
   H2O + Decanoyl-ACP => H+ + ACP + Decanoate  (cytosol)
   KEGG R08158; MetaNetX MNXR111735

38. fatty-acid--CoA ligase (decanoate), peroxisomal, EC 6.2.1.3
   ATP + CoA + Decanoate => PPi + H+ + AMP + Decanoyl-CoA  (cytosol)
   Genes: NZ_CP004372_1_176448_174988
   MetaNetX MNXR118203

39. fatty-acyl-ACP hydrolase, EC 3.1.2.14
   H2O + Octanoyl-ACP => H+ + ACP + octanoate  (cytosol)
   KEGG R08157; MetaNetX MNXR111734

40. octanoyl-CoA ligase, EC 6.2.1.3
   ATP + CoA + octanoate => PPi + H+ + AMP + Octanoyl-CoA  (cytosol)
   Genes: NZ_CP004372_1_176448_174988
   MetaNetX MNXR99205

41. (3R)-3-Hydroxypalmitoyl-[acyl-carrier-protein] hydro-lyase, EC 2.3.1.86
   HMA <=> H2O + (2E)-Tetradecenoyl-[acp]  (cytosol)
   Genes: NZ_CP004372_1_564918_566282 or NZ_CP004372_1_686405_685023
   KEGG R04568; MetaNetX MNXR94879

42. Tetradecanoyl-[acyl-carrier protein]:malonyl-CoA C-acyltransferase(decarboxylating, oxoacyl- and enoyl-reducing), EC 1.3.1.9
   H+ + NADH + (2E)-Tetradecenoyl-[acp] => NAD + Myristoyl-ACP  (cytosol)
   Genes: NZ_CP004372_1_2339154_2339912 or NZ_CP004372_1_2574531_2573767 or NZ_CP004372_1_564918_566282 or NZ_CP004372_1_686405_685023
   KEGG R04966; MetaNetX MNXR109255

43. Tetradecanoyl-[acyl-carrier protein]:malonyl-[acyl-carrier-protein] C-acyltransferase (decarboxylating), EC 2.3.1.179, 2.3.1.41
   H+ + Myristoyl-ACP + Malonyl-acyl-carrierprotein- => CO2 + 3-oxohexadecanoyl-acp + ACP  (cytosol)
   Genes: NZ_CP004372_1_2315392_2316636 or NZ_CP004372_1_2337921_2339135 or NZ_CP004372_1_2444544_2443573 or NZ_CP004372_1_2865011_2863818 or NZ_CP004372_1_564918_566282 or NZ_CP004372_1_686405_685023
   KEGG R04968; MetaNetX MNXR109257

44. (3R)-3-Hydroxypalmitoyl-[acyl-carrier-protein]:NADP+ oxidoreductase, EC 1.1.1.100
   NADP + R-3-hydroxypalmitoyl-acyl-carrierprotein- <=> H+ + NADPH + 3-oxohexadecanoyl-acp  (cytosol)
   Genes: NZ_CP004372_1_2314027_2314761 or NZ_CP004372_1_564918_566282 or NZ_CP004372_1_686405_685023
   KEGG R04543; MetaNetX MNXR94946

45. fatty-acyl-ACP hydrolase, EC 3.1.2.14
   H2O + Myristoyl-ACP => H+ + ACP + Myristic acid  (cytosol)
   KEGG R08159; MetaNetX MNXR111736

46. acyl-coenzyme A ligase, EC 6.2.1.3
   ATP + CoA + Myristic acid => PPi + H+ + AMP + Myristoyl-CoA  (cytosol)
   Genes: NZ_CP004372_1_176448_174988

47. (3R)-3-Hydroxybutanoyl-[acyl-carrier protein]:NADP+ oxidoreductase, EC 1.1.1.100
   NADP + (R)-3-Hydroxybutanoyl-[acyl-carrier protein] <=> H+ + NADPH + Acetoacetyl-ACP  (cytosol)
   Genes: NZ_CP004372_1_2314027_2314761 or NZ_CP004372_1_564918_566282 or NZ_CP004372_1_686405_685023
   KEGG R04533; MetaNetX MNXR94951

48. acyl-[acyl-carrier-protein]:NAD+ oxidoreductase, EC 1.3.1.9
   H+ + NADH + trans-2,3-Dehydroacyl-[acyl-carrier protein] => NAD + Acyl-[acyl-carrier protein]  (cytosol)
   Genes: NZ_CP004372_1_2339154_2339912 or NZ_CP004372_1_2574531_2573767
   KEGG R01403; MetaNetX MNXR106970

49. (3R)-3-Hydroxypalmitoyl-[acyl-carrier protein] hydro-lyase, EC 4.2.1.59, 4.2.1.58, 4.2.1.60, 4.2.1.61
   R-3-hydroxypalmitoyl-acyl-carrierprotein- <=> H2O + 2-Hexadecenoyl-[acyl-carrier protein]  (cytosol)

50. rxn07579, EC 1.3.1.9
   H+ + NADH + (2E)-Octadecenoyl-[acp] => NAD + Stearoyl-[acyl-carrier protein]  (cytosol)
   Genes: NZ_CP004372_1_2339154_2339912 or NZ_CP004372_1_2574531_2573767
   KEGG R07765; MetaNetX MNXR111353

51. RXN-9548, EC 3.1.2.14
   H2O + Stearoyl-[acyl-carrier protein] => H+ + ACP + ocdca  (cytosol)

52. acyl-coenzyme A ligase, EC 6.2.1.3
   ATP + CoA + ocdca => PPi + H+ + AMP + strcoa  (cytosol)
   Genes: NZ_CP004372_1_176448_174988
   MetaNetX MNXR99164

53. 3-oxoacyl-[acyl-carrier-protein] synthase (n-C12:1), EC 2.3.1.179, 2.3.1.41
   H+ + Malonyl-acyl-carrierprotein- + cis-dec-3-enoyl-[acyl-carrier protein] => CO2 + ACP + 3-oxo-cis-dodec-5-enoyl-[acyl-carrier protein]  (cytosol)
   Genes: NZ_CP004372_1_2315392_2316636 or NZ_CP004372_1_2337921_2339135 or NZ_CP004372_1_2865011_2863818

54. 3-oxoacyl-[acyl-carrier-protein] reductase (n-C12:1), EC 1.1.1.100
   H+ + NADPH + 3-oxo-cis-dodec-5-enoyl-[acyl-carrier protein] <=> NADP + (R)-3-hydroxy-cis-dodec-5-enoyl-[acyl-carrier protein]  (cytosol)
   Genes: NZ_CP004372_1_2314027_2314761

55. 3-hydroxyacyl-[acyl-carrier-protein] dehydratase (n-C12:1), EC 4.2.1.59, 4.2.1.58, 4.2.1.60, 4.2.1.61
   (R)-3-hydroxy-cis-dodec-5-enoyl-[acyl-carrier protein] => H2O + trans-3-cis-5-dodecenoyl-[acyl-carrier protein]  (cytosol)

56. enoyl-[acyl-carrier-protein] reductase (NADH) (n-C12:1), EC 1.3.1.9
   H+ + NADH + trans-3-cis-5-dodecenoyl-[acyl-carrier protein] <=> NAD + cis-dodec-5-enoyl-[acyl-carrier protein]  (cytosol)
   Genes: NZ_CP004372_1_2339154_2339912 or NZ_CP004372_1_2574531_2573767

57. 3-oxoacyl-[acyl-carrier-protein] synthase (n-C14:1), EC 2.3.1.179, 2.3.1.41
   H+ + Malonyl-acyl-carrierprotein- + cis-dodec-5-enoyl-[acyl-carrier protein] => CO2 + ACP + 3-oxo-cis-myristol-7-eoyl-[acyl-carrier protein]  (cytosol)
   Genes: NZ_CP004372_1_2315392_2316636 or NZ_CP004372_1_2337921_2339135 or NZ_CP004372_1_2865011_2863818

58. 3-oxoacyl-[acyl-carrier-protein] reductase (n-C14:1), EC 1.1.1.100
   H+ + NADPH + 3-oxo-cis-myristol-7-eoyl-[acyl-carrier protein] <=> NADP + (R)-3-hydroxy-cis-myristol-7-eoyl-[acyl-carrier protein]  (cytosol)
   Genes: NZ_CP004372_1_2314027_2314761

59. 3-hydroxyacyl-[acyl-carrier-protein] dehydratase (n-C14:1), EC 4.2.1.59, 4.2.1.58, 4.2.1.60, 4.2.1.61
   (R)-3-hydroxy-cis-myristol-7-eoyl-[acyl-carrier protein] => H2O + trans-3-cis-7-myristoleoyl-[acyl-carrier protein]  (cytosol)

60. enoyl-[acyl-carrier-protein] reductase (NADH) (n-C14:1), EC 1.3.1.9
   H+ + NADH + trans-3-cis-7-myristoleoyl-[acyl-carrier protein] <=> NAD + Tetradecenoyl-ACP  (cytosol)
   Genes: NZ_CP004372_1_2339154_2339912 or NZ_CP004372_1_2574531_2573767

61. 3-oxoacyl-[acyl-carrier-protein] synthase (n-C16:1), EC 2.3.1.179, 2.3.1.41
   H+ + Malonyl-acyl-carrierprotein- + Tetradecenoyl-ACP => CO2 + ACP + 3-oxo-cis-palm-9-eoyl-[acyl-carrier protein]  (cytosol)
   Genes: NZ_CP004372_1_2315392_2316636 or NZ_CP004372_1_2337921_2339135 or NZ_CP004372_1_2865011_2863818

62. 3-oxoacyl-[acyl-carrier-protein] reductase (n-C16:1), EC 1.1.1.100
   H+ + NADPH + 3-oxo-cis-palm-9-eoyl-[acyl-carrier protein] <=> NADP + (R)-3-hydroxy-cis-palm-9-eoyl-[acyl-carrier protein]  (cytosol)
   Genes: NZ_CP004372_1_2314027_2314761

63. 3-hydroxyacyl-[acyl-carrier-protein] dehydratase (n-C16:1), EC 4.2.1.59, 4.2.1.58, 4.2.1.60, 4.2.1.61
   (R)-3-hydroxy-cis-palm-9-eoyl-[acyl-carrier protein] => H2O + trans-3-cis-9-palmitoleoyl-[acyl-carrier protein]  (cytosol)

64. enoyl-[acyl-carrier-protein] reductase (NADH) (n-C16:1), EC 1.3.1.9
   H+ + NADH + trans-3-cis-9-palmitoleoyl-[acyl-carrier protein] <=> NAD + Hexadecenoyl-ACP  (cytosol)
   Genes: NZ_CP004372_1_2339154_2339912 or NZ_CP004372_1_2574531_2573767

65. 3-oxoacyl-[acyl-carrier-protein] synthase (n-C18:1), EC 2.3.1.179, 2.3.1.41
   H+ + Malonyl-acyl-carrierprotein- + Hexadecenoyl-ACP => CO2 + ACP + 3-oxo-cis-vacc-11-enoyl-[acyl-carrier protein]  (cytosol)
   Genes: NZ_CP004372_1_2315392_2316636 or NZ_CP004372_1_2337921_2339135 or NZ_CP004372_1_2865011_2863818

66. 3-oxoacyl-[acyl-carrier-protein] reductase (n-C18:1), EC 1.1.1.100
   H+ + NADPH + 3-oxo-cis-vacc-11-enoyl-[acyl-carrier protein] <=> NADP + (R)-3-hydroxy-cis-vacc-11-enoyl-[acyl-carrier protein]  (cytosol)
   Genes: NZ_CP004372_1_2314027_2314761

67. 3-hydroxyacyl-[acyl-carrier-protein] dehydratase (n-C18:1), EC 4.2.1.59, 4.2.1.58, 4.2.1.60, 4.2.1.61
   (R)-3-hydroxy-cis-vacc-11-enoyl-[acyl-carrier protein] => H2O + trans-3-cis-11-vacceoyl-[acyl-carrier protein]  (cytosol)

68. enoyl-[acyl-carrier-protein] reductase (NADH) (n-C18:1), EC 1.3.1.9
   H+ + NADH + trans-3-cis-11-vacceoyl-[acyl-carrier protein] <=> NAD + Octadecenoyl-ACP  (cytosol)
   Genes: NZ_CP004372_1_2339154_2339912 or NZ_CP004372_1_2574531_2573767

69. fatty-acid-CoA ligase (decanoate transport via vectoral Co-A coupling), EC 6.2.1.3
   ATP [cytosol] + CoA [cytosol] + H+ [extracellular space] + Decanoate [extracellular space] => PPi [cytosol] + 2 H+ [cytosol] + AMP [cytosol] + Decanoyl-CoA [cytosol]
   Genes: NZ_CP004372_1_176448_174988

70. fatty-acid-CoA ligase (dodecanoate transport via vectoral Co-A coupling), EC 6.2.1.3
   ATP [cytosol] + CoA [cytosol] + H+ [extracellular space] + ddca [extracellular space] => PPi [cytosol] + 2 H+ [cytosol] + AMP [cytosol] + Lauroyl-CoA [cytosol]
   Genes: NZ_CP004372_1_176448_174988

71. fatty-acid-CoA ligase (tetradecanoate transport via vectoral Co-A coupling), EC 6.2.1.3
   ATP [cytosol] + CoA [cytosol] + H+ [extracellular space] + Myristic acid [extracellular space] => PPi [cytosol] + 2 H+ [cytosol] + AMP [cytosol] + Myristoyl-CoA [cytosol]
   Genes: NZ_CP004372_1_176448_174988

72. fatty-acid-CoA ligase (tetradecenoate transport via vectoral Co-A coupling), EC 6.2.1.3
   ATP [cytosol] + CoA [cytosol] + H+ [extracellular space] + tetradecenoate [extracellular space] => PPi [cytosol] + H+ [cytosol] + AMP [cytosol] + Tetradecenoyl-CoA [cytosol]
   Genes: NZ_CP004372_1_176448_174988

73. fatty-acid-CoA ligase (hexadecanoate transport via vectoral Co-A coupling), EC 6.2.1.3
   ATP [cytosol] + CoA [cytosol] + H+ [extracellular space] + Palmitate [extracellular space] => PPi [cytosol] + 2 H+ [cytosol] + AMP [cytosol] + Palmitoyl-CoA [cytosol]
   Genes: NZ_CP004372_1_176448_174988

74. fatty-acid-CoA ligase (hexadecenoate transport via vectoral Co-A coupling), EC 6.2.1.3
   ATP [cytosol] + CoA [cytosol] + H+ [extracellular space] + hexadecenoate [extracellular space] => PPi [cytosol] + H+ [cytosol] + AMP [cytosol] + Hexadecenoyl-CoA [cytosol]
   Genes: NZ_CP004372_1_176448_174988

75. fatty-acid-CoA ligase (octadecanoate transport via vectoral Co-A coupling), EC 6.2.1.3
   ATP [cytosol] + CoA [cytosol] + H+ [extracellular space] + ocdca [extracellular space] => PPi [cytosol] + 2 H+ [cytosol] + AMP [cytosol] + strcoa [cytosol]
   Genes: NZ_CP004372_1_176448_174988

76. fatty-acid-CoA ligase (octadecenoate transport via vectoral Co-A coupling), EC 6.2.1.3
   ATP [cytosol] + CoA [cytosol] + H+ [extracellular space] + octadecenoate [extracellular space] => PPi [cytosol] + H+ [cytosol] + AMP [cytosol] + Octadecenoyl-CoA [cytosol]
   Genes: NZ_CP004372_1_176448_174988

77. fatty-acid-CoA ligase (hexanoate transport via vectoral Co-A coupling), EC 6.2.1.3
   ATP [cytosol] + CoA [cytosol] + H+ [extracellular space] + Hexanoate [extracellular space] => PPi [cytosol] + 2 H+ [cytosol] + AMP [cytosol] + Hexanoyl-CoA [cytosol]
   Genes: NZ_CP004372_1_176448_174988

78. fatty-acid-CoA ligase (octanoate transport via vectoral Co-A coupling), EC 6.2.1.3
   ATP [cytosol] + CoA [cytosol] + H+ [extracellular space] + octanoate [extracellular space] => PPi [cytosol] + 2 H+ [cytosol] + AMP [cytosol] + Octanoyl-CoA [cytosol]
   Genes: NZ_CP004372_1_176448_174988

79. fatty-acid--CoA ligase (octadecynoate), EC 6.2.1.3
   ATP + CoA + octadecynoate => PPi + AMP + Octadecynoyl-CoA  (cytosol)
   Genes: NZ_CP004372_1_176448_174988

80. fatty-acyl-ACP hydrolase, EC 3.1.2.14
   H2O + Octadecanoyl-ACP => H+ + ACP + ocdca  (cytosol)

81. fatty-acid--CoA ligase (Iso-C16:1), EC 6.2.1.3
   ATP + CoA + Fatty acid (Iso-C16:1) <=> PPi + H+ + AMP + Iso-C16:1 CoA  (cytosol)
   Genes: NZ_CP004372_1_176448_174988

82. fatty-acid--CoA ligase (anteiso-C17:1), EC 6.2.1.3
   ATP + CoA + Fatty acid (Anteiso-C17:1) <=> PPi + H+ + AMP + Anteiso-C17:1 CoA  (cytosol)
   Genes: NZ_CP004372_1_176448_174988

83. fatty-acid--CoA ligase (Iso-C17:1), EC 6.2.1.3
   ATP + CoA + Fatty acid (Iso-C17:1) <=> PPi + H+ + AMP + Iso-C17:1 CoA  (cytosol)
   Genes: NZ_CP004372_1_176448_174988

84. fatty-acid--CoA ligase (Iso-C14:0), EC 6.2.1.3
   ATP + CoA + fa1 => PPi + AMP + Iso-C14:0 CoA  (cytosol)
   Genes: NZ_CP004372_1_176448_174988

85. fatty-acid--CoA ligase (anteiso-C15:0), EC 6.2.1.3
   ATP + CoA + fa4 => PPi + AMP + Anteiso-C15:0 CoA  (cytosol)
   Genes: NZ_CP004372_1_176448_174988

86. fatty-acid--CoA ligase (Iso-C15:0), EC 6.2.1.3
   ATP + CoA + fa3 => PPi + AMP + Iso-C15:0 CoA  (cytosol)
   Genes: NZ_CP004372_1_176448_174988

87. fatty-acid--CoA ligase (Iso-C16:0), EC 6.2.1.3
   ATP + CoA + fa6 => PPi + AMP + Iso-C16:0 CoA  (cytosol)
   Genes: NZ_CP004372_1_176448_174988

88. fatty-acid--CoA ligase (Iso-C17:0), EC 6.2.1.3
   ATP + CoA + fa11 => PPi + AMP + Iso-C17:0 CoA  (cytosol)
   Genes: NZ_CP004372_1_176448_174988

89. acyl coa transferase (c18:1(c9)), EC 6.2.1.3
   ATP + CoA + Oleate => PPi + H+ + AMP + cis-octadec-9-enoyl-coa  (cytosol)
   Genes: NZ_CP004372_1_176448_174988
   MetaNetX MNXR122919

90. b-ketoacyl synthetase (Iso-C14:0), EC 2.3.1.179, 2.3.1.41
   12 H+ + 8 NADPH + 4 Malonyl-acyl-carrierprotein- + Iso-C6:0 ACP => 4 H2O + 4 CO2 + 8 NADP + 4 ACP + Iso-C14:0 ACP  (cytosol)
   Genes: NZ_CP004372_1_2315392_2316636 or NZ_CP004372_1_2337921_2339135 or NZ_CP004372_1_2865011_2863818

91. b-ketoacyl synthetase (Iso-C15:0), EC 2.3.1.179, 2.3.1.41
   12 H+ + 8 NADPH + 4 Malonyl-acyl-carrierprotein- + Iso-C7:0 ACP => 4 H2O + 4 CO2 + 8 NADP + 4 ACP + iso-C15:0 ACP  (cytosol)
   Genes: NZ_CP004372_1_2315392_2316636 or NZ_CP004372_1_2337921_2339135 or NZ_CP004372_1_2865011_2863818

92. b-ketoacyl synthetase (C15:0), EC 2.3.1.179, 2.3.1.41
   15 H+ + 10 NADPH + 5 Malonyl-acyl-carrierprotein- + Fatty Acid (n-C5:0 ACP) => 5 H2O + 5 CO2 + 10 NADP + 5 ACP + pentadecanoyl-ACP (n-C15:0ACP)  (cytosol)
   Genes: NZ_CP004372_1_2315392_2316636 or NZ_CP004372_1_2337921_2339135 or NZ_CP004372_1_2865011_2863818

93. b-ketoacyl synthetase (Iso-C16:0), EC 2.3.1.179, 2.3.1.41
   15 H+ + 10 NADPH + 5 Malonyl-acyl-carrierprotein- + Iso-C6:0 ACP => 5 H2O + 5 CO2 + 10 NADP + 5 ACP + Iso-C16:0 ACP  (cytosol)
   Genes: NZ_CP004372_1_2315392_2316636 or NZ_CP004372_1_2337921_2339135 or NZ_CP004372_1_2865011_2863818

94. b-ketoacyl synthetase (C17:0), EC 2.3.1.179, 2.3.1.41
   18 H+ + 12 NADPH + 6 Malonyl-acyl-carrierprotein- + Fatty Acid (n-C5:0 ACP) => 6 H2O + 6 CO2 + 12 NADP + 6 ACP + heptadecanoyl-ACP (n-C17:0ACP)  (cytosol)
   Genes: NZ_CP004372_1_2315392_2316636 or NZ_CP004372_1_2337921_2339135 or NZ_CP004372_1_2865011_2863818

95. MALONYL-ACPDECARBOX-RXN, EC 2.3.1.179, 2.3.1.41
   H+ + Malonyl-acyl-carrierprotein- => CO2 + Acetyl-ACP  (cytosol)
   Genes: NZ_CP004372_1_2315392_2316636 or NZ_CP004372_1_2337921_2339135 or NZ_CP004372_1_2865011_2863818

96. Acyl-[acyl-carrier-protein]:malonyl-[acyl-carrier-protein] C-acyltransferase (decarboxylating), EC 2.3.1.179, 2.3.1.41
   H+ + Malonyl-acyl-carrierprotein- + Acetyl-ACP => CO2 + Acetoacetyl-ACP + ACP  (cytosol)
   Genes: NZ_CP004372_1_2315392_2316636 or NZ_CP004372_1_2337921_2339135 or NZ_CP004372_1_2444544_2443573 or NZ_CP004372_1_2865011_2863818 or NZ_CP004372_1_564918_566282 or NZ_CP004372_1_686405_685023
   KEGG R04355; MetaNetX MNXR100912